bin_009 (David-Lee86/min-com-choc): 2-methylcitrate cycle I
Organism: an organism or community that the file does not name
5 reactions and 3 genes.

1. Propanoate:CoA ligase (AMP-forming) (PROPIONATE--COA-LIGASE-RXN)
   coenzyme A + propanoate + ATP → propanoyl-CoA + diphosphate + AMP  (cytosol)

2. 2-methylcitrate oxaloacetate-lyase (2-METHYLCITRATE-SYNTHASE-RXN)
   propanoyl-CoA + H2O + oxaloacetate → (2S,3S)-2-methylcitrate + coenzyme A + H+  (cytosol)
   Genes: bin_009_contig7_91425_92591_-

3. (2S,3S)-2-hydroxybutane-1,2,3-tricarboxylate hydro-lyase [(Z)-but-2-ene-1,2,3-tricarboxylate-forming] (2-METHYLCITRATE-DEHYDRATASE-RXN)
   (2S,3S)-2-methylcitrate → cis-2-methylaconitate + H2O  (cytosol)
   Genes: bin_009_contig7_92634_94196_-

4. (2S,3R)-3-Hydroxybutane-1,2,3-tricarboxylate hydro-lyase (4.2.1.99-RXN)
   cis-2-methylaconitate + H2O → (2R,3S)-2-methylisocitrate  (cytosol)

5. (2S,3R)-3-Hydroxybutane-1,2,3-tricarboxylate pyruvate-lyase (METHYLISOCITRATE-LYASE-RXN)
   (2R,3S)-2-methylisocitrate → succinate + pyruvate  (cytosol)
   Genes: bin_009_contig7_90490_91428_-